Biosynthesis of cofactors - Francisella persica
KEGG pathway fper01240
Organism: Francisella persica (Prokaryotes > Bacteria > other Gammaproteobacteria > Francisella)
The steps and any description are KEGG's general ones. This genome's genes are matched to them by orthology.
Class: Pathway map

[Pyrimidine ribonucleotide biosynthesis, UMP => UDP/UTP,CDP/CTP (module M00052, complete in this genome)]
1) UMP <=> UDP. ATP + UMP <=> ADP + UDP (R00158, EC 2.7.4.22). Catalysed by uridylate kinase: ACH24_05385.
2) UDP <=> UTP. ATP + UDP <=> ADP + UTP (R00156, EC 2.7.4.6). Catalysed by nucleoside-diphosphate kinase: ACH24_05190.
3) UTP => CTP. ATP + UTP + Ammonia <=> ADP + Orthophosphate + CTP (R00571, EC 6.3.4.2). Catalysed by CTP synthase: pyrG (ACH24_05195). Alternatively: ATP + UTP + L-Glutamine + H2O <=> ADP + Orthophosphate + CTP + L-Glutamate (R00573, EC 6.3.4.2). Catalysed by CTP synthase: pyrG.
4) CTP <=> CDP. ATP + CDP <=> ADP + CTP (R00570, EC 2.7.4.6). Catalysed by nucleoside-diphosphate kinase: ACH24_05190.

[Coenzyme A biosynthesis, pantothenate => CoA (module M00120, complete in this genome)]
1) Pantothenate => D-4'-Phosphopantothenate. ATP + Pantothenate <=> ADP + D-4'-Phosphopantothenate (R03018, EC 2.7.1.33). Catalysed by type III pantothenate kinase: ACH24_01150.
2) D-4'-Phosphopantothenate => (R)-4'-Phosphopantothenoyl-L-cysteine. CTP + D-4'-Phosphopantothenate + L-Cysteine <=> CMP + Diphosphate + (R)-4'-Phosphopantothenoyl-L-cysteine (R04231, EC 6.3.2.5). Catalysed by phosphopantothenoylcysteine decarboxylase / phosphopantothenate---cysteine ligase: ACH24_02680.
3) (R)-4'-Phosphopantothenoyl-L-cysteine => Pantetheine 4'-phosphate. (R)-4'-Phosphopantothenoyl-L-cysteine <=> Pantetheine 4'-phosphate + CO2 (R03269, EC 4.1.1.36). Catalysed by phosphopantothenoylcysteine decarboxylase / phosphopantothenate---cysteine ligase: ACH24_02680.
4) Pantetheine 4'-phosphate => Dephospho-CoA. ATP + Pantetheine 4'-phosphate <=> Diphosphate + Dephospho-CoA (R03035, EC 2.7.7.3). Catalysed by pantetheine-phosphate adenylyltransferase: ACH24_02915.
5) Dephospho-CoA => CoA. ATP + Dephospho-CoA <=> ADP + CoA (R00130, EC 2.7.1.24). Catalysed by dephospho-CoA kinase: coaE (ACH24_00535).

[Biotin biosynthesis, pimeloyl-ACP/CoA => biotin (module M00123, complete in this genome)]
1) Pimeloyl-[acyl-carrier protein] => 8-Amino-7-oxononanoate. Pimeloyl-[acyl-carrier protein] + L-Alanine <=> 8-Amino-7-oxononanoate + Acyl-carrier protein + CO2 (R10124, EC 2.3.1.47). Catalysed by 8-amino-7-oxononanoate synthase: ACH24_03335.
2) New starting compound: Pimeloyl-CoA => 8-Amino-7-oxononanoate. Pimeloyl-CoA + L-Alanine <=> 8-Amino-7-oxononanoate + CoA + CO2 (R03210, EC 2.3.1.47). Catalysed by 8-amino-7-oxononanoate synthase: ACH24_03335.
3) 8-Amino-7-oxononanoate => 7,8-Diaminononanoate. S-Adenosyl-L-methionine + 8-Amino-7-oxononanoate <=> S-Adenosyl-4-methylthio-2-oxobutanoate + 7,8-Diaminononanoate (R03231, EC 2.6.1.62). Catalysed by adenosylmethionine---8-amino-7-oxononanoate aminotransferase: ACH24_03325.
4) 7,8-Diaminononanoate => Dethiobiotin. ATP + 7,8-Diaminononanoate + CO2 <=> ADP + Orthophosphate + Dethiobiotin (R03182, EC 6.3.3.3). Catalysed by dethiobiotin synthetase: ACH24_03345.
5) Dethiobiotin => Biotin. Dethiobiotin + Sulfur donor + 2 S-Adenosyl-L-methionine + 2 e- + 2 H+ <=> Biotin + 2 L-Methionine + 2 5'-Deoxyadenosine (R01078, EC 2.8.1.6). Catalysed by biotin synthase: ACH24_03330.

[Adenine ribonucleotide biosynthesis, IMP => ADP,ATP (module M00049, complete in this genome)]
1) IMP => N6-(1,2-Dicarboxyethyl)-AMP. GTP + IMP + L-Aspartate <=> GDP + Orthophosphate + N6-(1,2-Dicarboxyethyl)-AMP (R01135, EC 6.3.4.4). Catalysed by adenylosuccinate synthase: ACH24_05625.
2) N6-(1,2-Dicarboxyethyl)-AMP => AMP. N6-(1,2-Dicarboxyethyl)-AMP <=> Fumarate + AMP (R01083, EC 4.3.2.2). Catalysed by adenylosuccinate lyase: ACH24_06450.
3) AMP => ADP. ATP + AMP <=> 2 ADP (R00127, EC 2.7.4.3). Catalysed by adenylate kinase: adk (ACH24_02745).
4) ADP => ATP. ATP + NDP <=> ADP + Nucleoside triphosphate (R00331, EC 2.7.4.6). Catalysed by nucleoside-diphosphate kinase: ACH24_05190.

[Lipoic acid biosynthesis, plants and bacteria, octanoyl-ACP => dihydrolipoyl-E2/H (module M00881, complete in this genome)]
1) Octanoyl-[acp] => [Lipoyl-carrier protein E2]-N6-octanoyl-L-lysine. Octanoyl-[acp] + Lipoyl-carrier protein E2 <=> [Lipoyl-carrier protein E2]-N6-octanoyl-L-lysine + Acyl-carrier protein (R12427, EC 2.3.1.181). Catalysed by lipoyl(octanoyl) transferase: ACH24_02460.
2) [Lipoyl-carrier protein E2]-N6-octanoyl-L-lysine => Enzyme N6-(dihydrolipoyl)lysine. [Lipoyl-carrier protein E2]-N6-octanoyl-L-lysine + [Fe-S] cluster scaffold protein carrying a [4Fe-4S]2+ cluster + 2 S-Adenosyl-L-methionine + 2 Reduced [2Fe-2S] ferredoxin + 8 H+ <=> Enzyme N6-(dihydrolipoyl)lysine + [Fe-S] cluster scaffold protein + 2 Hydrogen sulfide + 4 Fe2+ + 2 L-Methionine + 2 5'-Deoxyadenosine + 2 Oxidized [2Fe-2S] ferredoxin (R12423, EC 2.8.1.8). Catalysed by lipoyl synthase: ACH24_03600.
3) From the substrate of step 1: Octanoyl-[acp] => [Glycine cleavage system H]-N6-octanoyl-L-lysine. Octanoyl-[acp] + Glycine cleavage system H <=> [Glycine cleavage system H]-N6-octanoyl-L-lysine + Acyl-carrier protein (R12428, EC 2.3.1.181). Catalysed by lipoyl(octanoyl) transferase: ACH24_02460.
4) [Glycine cleavage system H]-N6-octanoyl-L-lysine => Dihydrolipoylprotein. [Glycine cleavage system H]-N6-octanoyl-L-lysine + [Fe-S] cluster scaffold protein carrying a [4Fe-4S]2+ cluster + 2 S-Adenosyl-L-methionine + 2 Reduced [2Fe-2S] ferredoxin + 8 H+ <=> Dihydrolipoylprotein + [Fe-S] cluster scaffold protein + 2 Hydrogen sulfide + 4 Fe2+ + 2 L-Methionine + 2 5'-Deoxyadenosine + 2 Oxidized [2Fe-2S] ferredoxin (R12424, EC 2.8.1.8). Catalysed by lipoyl synthase: ACH24_03600.

[Glutathione biosynthesis, glutamate => glutathione (module M00118, complete in this genome)]
1) L-Glutamate => gamma-L-Glutamyl-L-cysteine. ATP + L-Glutamate + L-Cysteine <=> ADP + Orthophosphate + gamma-L-Glutamyl-L-cysteine (R00894, EC 6.3.2.2). Catalysed by glutamate---cysteine ligase: ACH24_05160.
2) gamma-L-Glutamyl-L-cysteine => Glutathione. ATP + gamma-L-Glutamyl-L-cysteine + Glycine <=> ADP + Orthophosphate + Glutathione (R00497, EC 6.3.2.3). Catalysed by glutathione synthase: ACH24_03385.

[Heme biosynthesis, plants and bacteria, glutamate => heme (module M00121, partly present)]
1) L-Glutamate => L-Glutamyl-tRNA(Glu). tRNA(Glu) + L-Glutamate + ATP <=> L-Glutamyl-tRNA(Glu) + Diphosphate + AMP (R05578, EC 6.1.1.17). Catalysed by glutamyl-tRNA synthetase: ACH24_05420.
2) L-Glutamyl-tRNA(Glu) => (S)-4-Amino-5-oxopentanoate. L-Glutamyl-tRNA(Glu) + NADPH + H+ <=> (S)-4-Amino-5-oxopentanoate + tRNA(Glu) + NADP+ (R04109, EC 1.2.1.70). Catalysed by glutamyl-tRNA reductase: ACH24_00335.
3) (S)-4-Amino-5-oxopentanoate => 5-Aminolevulinate. 5-Aminolevulinate <=> (S)-4-Amino-5-oxopentanoate (R02272, EC 5.4.3.8). Catalysed by glutamate-1-semialdehyde 2,1-aminomutase: ACH24_03380.
4) 5-Aminolevulinate => Porphobilinogen. 2 5-Aminolevulinate <=> Porphobilinogen + 2 H2O (R00036, EC 4.2.1.24). Catalysed by porphobilinogen synthase: ACH24_01690.
5) Porphobilinogen => Hydroxymethylbilane. 4 Porphobilinogen + H2O <=> Hydroxymethylbilane + 4 Ammonia (R00084, EC 2.5.1.61). Catalysed by hydroxymethylbilane synthase: ACH24_05800.
6) Hydroxymethylbilane => Uroporphyrinogen III. Hydroxymethylbilane <=> Uroporphyrinogen III + H2O (R03165, EC 4.2.1.75). Catalysed by uroporphyrinogen-III synthase: ACH24_01065.
7) Uroporphyrinogen III => Coproporphyrinogen III. Uroporphyrinogen III <=> Coproporphyrinogen III + 4 CO2 (R03197, EC 4.1.1.37). Catalysed by uroporphyrinogen decarboxylase: hemE (ACH24_06585).
8) Coproporphyrinogen III => Protoporphyrinogen IX. Coproporphyrinogen III + Oxygen <=> Protoporphyrinogen IX + 2 CO2 + 2 H2O (R03220, EC 1.3.3.3). Catalysed by coproporphyrinogen III oxidase: ACH24_02565.
9) Protoporphyrinogen IX => Protoporphyrin. Reaction R03222 or R09489 or R12605. No gene is listed for this step.
10) Protoporphyrin => Heme. Protoporphyrin + Fe2+ <=> Heme + 2 H+ (R00310, EC 4.98.1.1). Catalysed by protoporphyrin/coproporphyrin ferrochelatase: hemH (ACH24_02670).

[Pimeloyl-ACP biosynthesis, BioC-BioH pathway, malonyl-ACP => pimeloyl-ACP (module M00572, partly present)]
1) Malonyl-[acyl-carrier protein] => Malonyl-[acp] methyl ester. S-Adenosyl-L-methionine + Malonyl-[acyl-carrier protein] <=> S-Adenosyl-L-homocysteine + Malonyl-[acp] methyl ester (R09543, EC 2.1.1.197). Catalysed by malonyl-CoA O-methyltransferase: ACH24_03340, ACH24_04550.
2) Malonyl-[acp] methyl ester => 3-Ketoglutaryl-[acp] methyl ester. Malonyl-[acp] methyl ester + Malonyl-[acyl-carrier protein] <=> 3-Ketoglutaryl-[acp] methyl ester + CO2 + Acyl-carrier protein (R10115, EC 2.3.1.179). Catalysed by 3-oxoacyl-[acyl-carrier-protein] synthase II: ACH24_01205.
3) 3-Ketoglutaryl-[acp] methyl ester => 3-Hydroxyglutaryl-[acp] methyl ester. 3-Ketoglutaryl-[acp] methyl ester + NADPH + H+ <=> 3-Hydroxyglutaryl-[acp] methyl ester + NADP+ (R10116, EC 1.1.1.100). Catalysed by 3-oxoacyl-[acyl-carrier protein] reductase: fabG (ACH24_01215).
4) 3-Hydroxyglutaryl-[acp] methyl ester => Enoylglutaryl-[acp] methyl ester. 3-Hydroxyglutaryl-[acp] methyl ester <=> Enoylglutaryl-[acp] methyl ester + H2O (R10117, EC 4.2.1.59). Catalysed by 3-hydroxyacyl-[acyl-carrier-protein] dehydratase: ACH24_00590.
5) Enoylglutaryl-[acp] methyl ester => Glutaryl-[acp] methyl ester. Enoylglutaryl-[acp] methyl ester + NADPH + H+ <=> Glutaryl-[acp] methyl ester + NADP+ (R10118, EC 1.3.1.10). Catalysed by enoyl-[acyl-carrier protein] reductase I: ACH24_04120.
6) Glutaryl-[acp] methyl ester => 3-Ketopimeloyl-[acp] methyl ester. Glutaryl-[acp] methyl ester + Malonyl-[acyl-carrier protein] <=> 3-Ketopimeloyl-[acp] methyl ester + CO2 + Acyl-carrier protein (R10119, EC 2.3.1.179). Catalysed by 3-oxoacyl-[acyl-carrier-protein] synthase II: ACH24_01205.
7) 3-Ketopimeloyl-[acp] methyl ester => 3-Hydroxypimeloyl-[acp] methyl ester. 3-Ketopimeloyl-[acp] methyl ester + NADPH + H+ <=> 3-Hydroxypimeloyl-[acp] methyl ester + NADP+ (R10120, EC 1.1.1.100). Catalysed by 3-oxoacyl-[acyl-carrier protein] reductase: fabG.
8) 3-Hydroxypimeloyl-[acp] methyl ester => Enoylpimeloyl-[acp] methyl ester. 3-Hydroxypimeloyl-[acp] methyl ester <=> Enoylpimeloyl-[acp] methyl ester + H2O (R10121, EC 4.2.1.59). Catalysed by 3-hydroxyacyl-[acyl-carrier-protein] dehydratase: ACH24_00590.
9) Enoylpimeloyl-[acp] methyl ester => Pimeloyl-[acyl-carrier protein] methyl ester. Enoylpimeloyl-[acp] methyl ester + NADPH + H+ <=> Pimeloyl-[acyl-carrier protein] methyl ester + NADP+ (R10122, EC 1.3.1.10). Catalysed by enoyl-[acyl-carrier protein] reductase I: ACH24_04120.
10) Pimeloyl-[acyl-carrier protein] methyl ester => Pimeloyl-[acyl-carrier protein]. Reaction R09725. No gene is listed for this step.

[Riboflavin biosynthesis, plants and bacteria, GTP => riboflavin/FMN/FAD (module M00125, partly present)]
1) GTP => 2,5-Diamino-6-(5-phospho-D-ribosylamino)pyrimidin-4(3H)-one. GTP + 4 H2O <=> Formate + 2,5-Diamino-6-(5-phospho-D-ribosylamino)pyrimidin-4(3H)-one + 2 Orthophosphate (R00425, EC 3.5.4.25). Catalysed by 3,4-dihydroxy 2-butanone 4-phosphate synthase / GTP cyclohydrolase II: ACH24_05895.
2) 2,5-Diamino-6-(5-phospho-D-ribosylamino)pyrimidin-4(3H)-one => 5-Amino-6-(5'-phosphoribosylamino)uracil. 2,5-Diamino-6-(5-phospho-D-ribosylamino)pyrimidin-4(3H)-one + H2O <=> 5-Amino-6-(5'-phosphoribosylamino)uracil + Ammonia (R03459, EC 3.5.4.26). Catalysed by diaminohydroxyphosphoribosylaminopyrimidine deaminase / 5-amino-6-(5-phosphoribosylamino)uracil reductase: ACH24_05885.
3) 5-Amino-6-(5'-phosphoribosylamino)uracil => 5-Amino-6-(5'-phospho-D-ribitylamino)uracil. 5-Amino-6-(5'-phospho-D-ribitylamino)uracil + NADP+ <=> 5-Amino-6-(5'-phosphoribosylamino)uracil + NADPH + H+ (R03458, EC 1.1.1.193). Catalysed by diaminohydroxyphosphoribosylaminopyrimidine deaminase / 5-amino-6-(5-phosphoribosylamino)uracil reductase: ACH24_05885.
4) 5-Amino-6-(5'-phospho-D-ribitylamino)uracil => 5-Amino-6-(1-D-ribitylamino)uracil. Reaction R07280. No gene is listed for this step.
5) New starting compound: D-Ribulose 5-phosphate => L-3,4-Dihydroxybutan-2-one 4-phosphate. D-Ribulose 5-phosphate <=> L-3,4-Dihydroxybutan-2-one 4-phosphate + Formate (R07281, EC 4.1.99.12). Catalysed by 3,4-dihydroxy 2-butanone 4-phosphate synthase / GTP cyclohydrolase II: ACH24_05895.
6) 5-Amino-6-(1-D-ribitylamino)uracil + L-3,4-Dihydroxybutan-2-one 4-phosphate => 6,7-Dimethyl-8-(D-ribityl)lumazine. 5-Amino-6-(1-D-ribitylamino)uracil + L-3,4-Dihydroxybutan-2-one 4-phosphate <=> 6,7-Dimethyl-8-(D-ribityl)lumazine + 2 H2O + Orthophosphate (R04457, EC 2.5.1.78). Catalysed by 6,7-dimethyl-8-ribityllumazine synthase: ACH24_05900.
7) 6,7-Dimethyl-8-(D-ribityl)lumazine => Riboflavin. 2 6,7-Dimethyl-8-(D-ribityl)lumazine <=> Riboflavin + 5-Amino-6-(1-D-ribitylamino)uracil (R00066, EC 2.5.1.9). Catalysed by riboflavin synthase: ACH24_05890.
8) Riboflavin => FMN. ATP + Riboflavin <=> ADP + FMN (R00549, EC 2.7.1.26). Catalysed by riboflavin kinase / FMN adenylyltransferase: ACH24_04595.
9) FMN => FAD. ATP + FMN <=> Diphosphate + FAD (R00161, EC 2.7.7.2). Catalysed by riboflavin kinase / FMN adenylyltransferase: ACH24_04595.

[Ubiquinone biosynthesis, prokaryotes, chorismate (+ polyprenyl-PP) => ubiquinol (module M00117, partly present)]
1) Chorismate <=> 4-Hydroxybenzoate. 4-Hydroxybenzoate + Pyruvate <=> Chorismate (R01302, EC 4.1.3.40). Catalysed by chorismate lyase: ACH24_04855.
2) 4-Hydroxybenzoate + all-trans-Polyprenyl diphosphate => 4-Hydroxy-3-polyprenylbenzoate. all-trans-Polyprenyl diphosphate + 4-Hydroxybenzoate <=> 4-Hydroxy-3-polyprenylbenzoate + Diphosphate (R05000, EC 2.5.1.39). Catalysed by 4-hydroxybenzoate polyprenyltransferase: ACH24_04860.
3) 4-Hydroxy-3-polyprenylbenzoate => 2-Polyprenylphenol. Reaction R04985. No gene is listed for this step.
4) 2-Polyprenylphenol => 2-Polyprenyl-6-hydroxyphenol. 2-Polyprenylphenol + NADPH + H+ + Oxygen <=> 2-Polyprenyl-6-hydroxyphenol + NADP+ + H2O (R08768, EC 1.14.13.240). Catalysed by 2-polyprenylphenol 6-hydroxylase: ACH24_04160.
5) 2-Polyprenyl-6-hydroxyphenol => 2-Polyprenyl-6-methoxyphenol. 2-Polyprenyl-6-hydroxyphenol + S-Adenosyl-L-methionine <=> 2-Polyprenyl-6-methoxyphenol + S-Adenosyl-L-homocysteine (R08769, EC 2.1.1.222). Catalysed by 2-polyprenyl-6-hydroxyphenyl methylase / 3-demethylubiquinone-9 3-methyltransferase: ACH24_05030.
6) 2-Polyprenyl-6-methoxyphenol => 2-Methoxy-6-all-trans-polyprenyl-1,4-benzoquinol. 2-Polyprenyl-6-methoxyphenol + Oxygen <=> 2-Methoxy-6-all-trans-polyprenyl-1,4-benzoquinol + H2O (R12658, EC 1.14.13.-). Catalysed by 2-octaprenyl-6-methoxyphenol hydroxylase: ACH24_04165.
7) 2-Methoxy-6-all-trans-polyprenyl-1,4-benzoquinol => 5-Methoxy-2-methyl-3-(all-trans-polyprenyl)benzene-1,4-diol. S-Adenosyl-L-methionine + 2-Methoxy-6-all-trans-polyprenyl-1,4-benzoquinol <=> S-Adenosyl-L-homocysteine + 5-Methoxy-2-methyl-3-(all-trans-polyprenyl)benzene-1,4-diol (R09737, EC 2.1.1.201). Catalysed by demethylmenaquinone methyltransferase / 2-methoxy-6-polyprenyl-1,4-benzoquinol methylase: ubiE (ACH24_04530).
8) 5-Methoxy-2-methyl-3-(all-trans-polyprenyl)benzene-1,4-diol => 3-Demethylubiquinol. 5-Methoxy-2-methyl-3-(all-trans-polyprenyl)benzene-1,4-diol + Reduced acceptor + Oxygen <=> 3-Demethylubiquinol + Acceptor + H2O (R12067, EC 1.14.99.60). Catalysed by 3-demethoxyubiquinol 3-hydroxylase: ACH24_02630.
9) 3-Demethylubiquinol => Ubiquinol. S-Adenosyl-L-methionine + 3-Demethylubiquinol <=> S-Adenosyl-L-homocysteine + Ubiquinol (R12657, EC 2.1.1.64). Catalysed by 2-polyprenyl-6-hydroxyphenyl methylase / 3-demethylubiquinone-9 3-methyltransferase: ACH24_05030.

[De novo pyrimidine biosynthesis, glutamine (+ PRPP) => UMP (module M00051, partly present)]
1) L-Glutamine => Carbamoyl phosphate. 2 ATP + L-Glutamine + HCO3- + H2O <=> 2 ADP + Orthophosphate + L-Glutamate + Carbamoyl phosphate (R00575, EC 6.3.5.5). Catalysed by carbamoyl-phosphate synthase large subunit: ACH24_06150; carbamoyl-phosphate synthase small subunit: ACH24_06145.
2) Carbamoyl phosphate => N-Carbamoyl-L-aspartate. Carbamoyl phosphate + L-Aspartate <=> Orthophosphate + N-Carbamoyl-L-aspartate (R01397, EC 2.1.3.2). Catalysed by aspartate carbamoyltransferase catalytic subunit: ACH24_06155.
3) N-Carbamoyl-L-aspartate => (S)-Dihydroorotate. (S)-Dihydroorotate + H2O <=> N-Carbamoyl-L-aspartate (R01993, EC 3.5.2.3). Catalysed by dihydroorotase: ACH24_06135.
4) (S)-Dihydroorotate => Orotate. (S)-Dihydroorotate + Quinone <=> Orotate + Hydroquinone (R01868, EC 1.3.5.2). Catalysed by dihydroorotate dehydrogenase: ACH24_06120.
5) Orotate + 5-Phospho-alpha-D-ribose 1-diphosphate => Orotidine 5'-phosphate. Orotidine 5'-phosphate + Diphosphate <=> Orotate + 5-Phospho-alpha-D-ribose 1-diphosphate (R01870, EC 2.4.2.10). Catalysed by orotate phosphoribosyltransferase: pyrE (ACH24_01595).
6) Orotidine 5'-phosphate => UMP. Orotidine 5'-phosphate <=> UMP + CO2 (R00965, EC 4.1.1.23). Catalysed by orotidine-5'-phosphate decarboxylase: ACH24_06125.

[Tetrahydrofolate biosynthesis, mediated by ribA and trpF, GTP => THF (module M00840, partly present)]
1) GTP => 2,5-Diamino-6-(5-phospho-D-ribosylamino)pyrimidin-4(3H)-one. Reaction R00425 (ACH24_05895), as in step 1 of module M00125.
2) 2,5-Diamino-6-(5-phospho-D-ribosylamino)pyrimidin-4(3H)-one => Dihydroneopterin phosphate. Reaction R11072. No gene is listed for this step.
3) Dihydroneopterin phosphate => 7,8-Dihydroneopterin. Reaction R04621. No gene is listed for this step.
4) 7,8-Dihydroneopterin => 6-(Hydroxymethyl)-7,8-dihydropterin. 7,8-Dihydroneopterin <=> Glycolaldehyde + 6-(Hydroxymethyl)-7,8-dihydropterin (R03504, EC 4.1.2.25). Catalysed by 7,8-dihydroneopterin aldolase/epimerase/oxygenase: ACH24_03315.
5) 6-(Hydroxymethyl)-7,8-dihydropterin => 6-Hydroxymethyl-7,8-dihydropterin diphosphate. Reaction R03503. No gene is listed for this step.
6) From the product of step 4: 6-(Hydroxymethyl)-7,8-dihydropterin => Dihydropteroate. Reaction R03066. No gene is listed for this step.
7) From the product of step 5: 6-Hydroxymethyl-7,8-dihydropterin diphosphate => Dihydropteroate. Reaction R03067. No gene is listed for this step.
8) Dihydropteroate => Dihydrofolate. ATP + Dihydropteroate + L-Glutamate <=> ADP + Orthophosphate + Dihydrofolate (R02237, EC 6.3.2.12, 6.3.2.17). Catalysed by dihydrofolate synthase / folylpolyglutamate synthase: ACH24_05180.
9) Dihydrofolate <=> Tetrahydrofolate. Tetrahydrofolate + NAD+ <=> Dihydrofolate + NADH + H+ (R00936, EC 1.5.1.3). Catalysed by dihydrofolate reductase: ACH24_05400. Alternatively: Tetrahydrofolate + NADP+ <=> Dihydrofolate + NADPH + H+ (R00939, EC 1.5.1.3). Catalysed by dihydrofolate reductase: ACH24_05400.

[C1-unit interconversion, prokaryotes (module M00140, partly present)]
1) Tetrahydrofolate => 5,10-Methylenetetrahydrofolate. 5,10-Methylenetetrahydrofolate + Glycine + H2O <=> Tetrahydrofolate + L-Serine (R00945, EC 2.1.2.1). Catalysed by glycine hydroxymethyltransferase: glyA (ACH24_04275).
2) 5,10-Methylenetetrahydrofolate <=> 5,10-Methenyltetrahydrofolate. 5,10-Methylenetetrahydrofolate + NADP+ <=> 5,10-Methenyltetrahydrofolate + NADPH (R01220, EC 1.5.1.5). Catalysed by methylenetetrahydrofolate dehydrogenase (NADP+) / methenyltetrahydrofolate cyclohydrolase: ACH24_04715.
3) 5,10-Methenyltetrahydrofolate <=> 10-Formyltetrahydrofolate. 5,10-Methenyltetrahydrofolate + H2O <=> 10-Formyltetrahydrofolate + H+ (R01655, EC 3.5.4.9). Catalysed by methylenetetrahydrofolate dehydrogenase (NADP+) / methenyltetrahydrofolate cyclohydrolase: ACH24_04715.
4) 10-Formyltetrahydrofolate => Tetrahydrofolate. Reaction R00943. No gene is listed for this step.

[NAD biosynthesis, aspartate => quinolinate => NAD (module M00115, partly present)]
1) L-Aspartate => Iminoaspartate. Reaction R00481 or R07410 or R07407. No gene is listed for this step.
2) Iminoaspartate => Quinolinate. Quinolinate + 2 H2O + Orthophosphate <=> Iminoaspartate + Glycerone phosphate (R04292, EC 2.5.1.72). Catalysed by quinolinate synthase: ACH24_02290.
3) Quinolinate => Nicotinate D-ribonucleotide. Nicotinate D-ribonucleotide + Diphosphate + CO2 <=> Quinolinate + 5-Phospho-alpha-D-ribose 1-diphosphate (R03348, EC 2.4.2.19). Catalysed by nicotinate-nucleotide pyrophosphorylase (carboxylating): ACH24_02285.
4) Nicotinate D-ribonucleotide => Deamino-NAD+. Reaction R03005. No gene is listed for this step.
5) Deamino-NAD+ => NAD+. ATP + Deamino-NAD+ + Ammonia <=> AMP + Diphosphate + NAD+ (R00189, EC 6.3.1.5). Catalysed by NAD+ synthase: ACH24_04360.

[Further reactions]
  Demethylmenaquinol => Menaquinol. Demethylmenaquinol + S-Adenosyl-L-methionine <=> Menaquinol + S-Adenosyl-L-homocysteine (R09736, EC 2.1.1.163). Catalysed by demethylmenaquinone methyltransferase / 2-methoxy-6-polyprenyl-1,4-benzoquinol methylase: ubiE.
  Coproporphyrin III => Fe-coproporphyrin III. Fe-coproporphyrin III + 2 H+ <=> Coproporphyrin III + Fe2+ (R11329, EC 4.99.1.9). Catalysed by protoporphyrin/coproporphyrin ferrochelatase: hemH.
  D-Fructose 6-phosphate => D-Mannose 6-phosphate. D-Mannose 6-phosphate <=> D-Fructose 6-phosphate (R00772, EC 5.3.1.8). Catalysed by mannose-6-phosphate isomerase: ACH24_04755.
  D-Glucose 1-phosphate => UDP-glucose. UTP + D-Glucose 1-phosphate <=> Diphosphate + UDP-glucose (R00289, EC 2.7.7.9). Catalysed by UTP--glucose-1-phosphate uridylyltransferase: ACH24_02385.
  2-Oxo-3-hydroxy-4-phosphobutanoate <=> O-Phospho-4-hydroxy-L-threonine. O-Phospho-4-hydroxy-L-threonine + 2-Oxoglutarate <=> 2-Oxo-3-hydroxy-4-phosphobutanoate + L-Glutamate (R05085, EC 2.6.1.52). Catalysed by phosphoserine aminotransferase: ACH24_02570.
  Thiamine => Thiamin diphosphate. ATP + Thiamine <=> AMP + Thiamin diphosphate (R00619, EC 2.7.6.2). Catalysed by thiamine pyrophosphokinase: ACH24_03055.
  6-Amino-6-deoxyfutalosine => Dehypoxanthine futalosine. 6-Amino-6-deoxyfutalosine + H2O <=> Dehypoxanthine futalosine + Adenine (R10668, EC 3.2.2.30). Catalysed by adenosylhomocysteine/aminodeoxyfutalosine nucleosidase: ACH24_01450.
  8-Amino-7-(carboxyamino)nonanoate => Dethiobiotin. 8-Amino-7-(carboxyamino)nonanoate + ATP <=> Dethiobiotin + ADP + Orthophosphate (R12934, EC 6.3.3.3). Catalysed by dethiobiotin synthetase: ACH24_03345.
  D-Ribose 5-phosphate + D-Glyceraldehyde 3-phosphate + L-Glutamine => Pyridoxal phosphate. D-Ribose 5-phosphate + D-Glyceraldehyde 3-phosphate + L-Glutamine <=> Pyridoxal phosphate + L-Glutamate + 3 H2O + Orthophosphate (R10089, EC 4.3.3.6). Catalysed by pyridoxal 5'-phosphate synthase pdxS subunit: ACH24_01870; pyridoxal 5'-phosphate synthase pdxT subunit: ACH24_01875.
  Chorismate => 4-Amino-4-deoxychorismate. Chorismate + L-Glutamine <=> 4-Amino-4-deoxychorismate + L-Glutamate (R01716, EC 2.6.1.85). Catalysed by para-aminobenzoate synthetase / 4-amino-4-deoxychorismate lyase: ACH24_03305.
  4-Amino-4-deoxychorismate => 4-Aminobenzoate. 4-Amino-4-deoxychorismate <=> 4-Aminobenzoate + Pyruvate (R05553, EC 4.1.3.38). Catalysed by para-aminobenzoate synthetase / 4-amino-4-deoxychorismate lyase: ACH24_03305.
  Phylloquinone => Phylloquinol. Phylloquinone + NADH + H+ <=> Phylloquinol + NAD+ (R03816, EC 1.6.5.2). Catalysed by NAD(P)H dehydrogenase (quinone): ACH24_05590.
  GTP => 7,8-Dihydroneopterin 3'-triphosphate. GTP + H2O <=> 7,8-Dihydroneopterin 3'-triphosphate + Formate (R00424, EC 3.5.4.16). Catalysed by GTP cyclohydrolase IA: ACH24_03275.
  Menaquinone => Menaquinol. Menaquinone + H+ + NADH <=> Menaquinol + NAD+ (R02964, EC 1.6.5.2). Catalysed by NAD(P)H dehydrogenase (quinone): ACH24_05590.
  NAD+ => NADP+. ATP + NAD+ <=> ADP + NADP+ (R00104, EC 2.7.1.23). Catalysed by NAD+ kinase: ACH24_00995.
  Dihydrofolate <=> Folate. Dihydrofolate + NAD+ <=> Folate + NADH + H+ (R02235, EC 1.5.1.3). Catalysed by dihydrofolate reductase: ACH24_05400.
  Folate => Tetrahydrofolate. Tetrahydrofolate + 2 NAD+ <=> Folate + 2 NADH + 2 H+ (R00937, EC 1.5.1.3). Catalysed by dihydrofolate reductase: ACH24_05400.
  Tetrahydrofolate <=> THF-L-glutamate. ATP + Tetrahydrofolate + L-Glutamate <=> ADP + Orthophosphate + THF-L-glutamate (R00942, EC 6.3.2.17). Catalysed by dihydrofolate synthase / folylpolyglutamate synthase: ACH24_05180.
  Folate => Tetrahydrofolate. Tetrahydrofolate + 2 NADP+ <=> Folate + 2 NADPH + 2 H+ (R00940, EC 1.5.1.3). Catalysed by dihydrofolate reductase: ACH24_05400.
  Dihydrofolate <=> Folate. Dihydrofolate + NADP+ <=> Folate + NADPH + H+ (R02236, EC 1.5.1.3). Catalysed by dihydrofolate reductase: ACH24_05400.
  Enzyme N6-(dihydrolipoyl)lysine <=> Enzyme N6-(lipoyl)lysine. Enzyme N6-(dihydrolipoyl)lysine + NAD+ <=> Enzyme N6-(lipoyl)lysine + NADH + H+ (R07618, EC 1.8.1.4). Catalysed by dihydrolipoyl dehydrogenase: ACH24_00555.
  Pyridoxal <=> Pyridoxal phosphate. ATP + Pyridoxal <=> ADP + Pyridoxal phosphate (R00174, EC 2.7.1.35). Catalysed by pyridoxine kinase: ACH24_05495.
  L-Methionine => S-Adenosyl-L-methionine. Orthophosphate + Diphosphate + S-Adenosyl-L-methionine <=> ATP + L-Methionine + H2O (R00177, EC 2.5.1.6). Catalysed by S-adenosylmethionine synthetase: ACH24_00255.
  Pyridoxine <=> Pyridoxine phosphate. ATP + Pyridoxine <=> ADP + Pyridoxine phosphate (R01909, EC 2.7.1.35). Catalysed by pyridoxine kinase: ACH24_05495.
  L-Cysteine => [Enzyme]-S-sulfanylcysteine. [Enzyme]-cysteine + L-Cysteine <=> [Enzyme]-S-sulfanylcysteine + L-Alanine (R07460, EC 2.8.1.7). Catalysed by cysteine desulfurase: ACH24_04205.
  Octanoic acid => [Lipoyl-carrier protein E2]-N6-octanoyl-L-lysine. ATP + Octanoic acid + Lipoyl-carrier protein E2 <=> [Lipoyl-carrier protein E2]-N6-octanoyl-L-lysine + AMP + Diphosphate (R12429, EC 6.3.1.20). Catalysed by lipoate---protein ligase: ACH24_03465.
  7,8-Dihydrobiopterin => Tetrahydrobiopterin. Tetrahydrobiopterin + NADP+ <=> 7,8-Dihydrobiopterin + NADPH + H+ (R11765, EC 1.5.1.3). Catalysed by dihydrofolate reductase: ACH24_05400.
  THF-polyglutamate <=> THF-polyglutamate. ATP + THF-polyglutamate(n) + L-Glutamate <=> ADP + Orthophosphate + THF-polyglutamate(n+1) (R04241, EC 6.3.2.17). Catalysed by dihydrofolate synthase / folylpolyglutamate synthase: ACH24_05180.

[Modules complete in this genome]
  Adenine ribonucleotide biosynthesis, IMP => ADP,ATP (M00049)
  Pyrimidine ribonucleotide biosynthesis, UMP => UDP/UTP,CDP/CTP (M00052)
  Glutathione biosynthesis, glutamate => glutathione (M00118)
  Coenzyme A biosynthesis, pantothenate => CoA (M00120)
  Biotin biosynthesis, pimeloyl-ACP/CoA => biotin (M00123)
  Lipoic acid biosynthesis, plants and bacteria, octanoyl-ACP => dihydrolipoyl-E2/H (M00881)
  Pyridoxal phosphate biosynthesis, R5P + glyceraldehyde-3P + glutamine => pyridoxal-P (M00916)
